Acaryochloris_sp__CCMEE_5410_SEED_model (sandialabs/RetSynth): Glycerophospholipid metabolism
Organism: Acaryochloris sp. CCMEE 5410
5 reactions and 7 genes.
The model file names no subsystems; reactions are grouped by the subsystem or pathway that their identifiers have in BiGG, VMH, KEGG or MetaCyc, so a group may be only a fragment of its pathway.

1. sn-Glycero-3-phosphoethanolamine glycerophosphohydrolase, EC 3.1.4.2
   H2O + Glycerophosphoethanolamine → Aminoethanol + Glycerol-3-phosphate  (cytosol_0)
   Genes: kb|g.735.peg.5587 or kb|g.735.peg.7055 or kb|g.735.peg.2287 or kb|g.735.peg.5243 or kb|g.735.peg.2642

2. sn-Glycerol-3-phosphate:(acceptor) 2-oxidoreductase, EC 1.1.99.5
   FAD + Glycerol-3-phosphate ⇌ FADH2 + Glycerone-phosphate  (cytosol_0)
   Genes: kb|g.735.peg.1268

3. sn-Glycerol-3-phosphate:NADP+ 2-oxidoreductase, EC 1.1.1.261
   NADP + Glycerol-3-phosphate ⇌ H+ + Glycerone-phosphate + NADPH  (cytosol_0)
   Genes: kb|g.735.peg.4988

4. sn-Glycerol-3-phosphate:NAD+ 2-oxidoreductase, EC 1.1.1.8
   Glycerol-3-phosphate + NAD ⇌ H+ + NADH + Glycerone-phosphate  (cytosol_0)
   Genes: kb|g.735.peg.4988

5. sn-Glycero-3-phosphocholine glycerophosphohydrolase, EC 3.1.4.2
   Glycerophosphocholine + H2O → Glycerol-3-phosphate + Choline  (cytosol_0)
   Genes: kb|g.735.peg.5587 or kb|g.735.peg.7055 or kb|g.735.peg.2287 or kb|g.735.peg.5243 or kb|g.735.peg.2642